Model Exported from COBRA Toolbox (emilpaulitz/PCM): Water-water cycle
Organism: an organism or community that the file does not name
8 reactions and 48 genes.

reaction | equation | compartment | EC | gene rule | PMID
NADH:monodehydroascorbate oxidoreductase | NADH + H+, proton + 2 Monodehydroascorbate → NAD+ + 2 Ascorbate | chloroplast | 1.6.5.4 | ATShahdara_1G56780 | -
L-ascorbate:hydrogen-peroxide oxidoreductase | Hydrogen peroxide + Ascorbate → 2 H2O, water + Dehydroascorbate | chloroplast | 1.11.1.11 | ATShahdara_1G69490 or ATShahdara_4G15950 | -
photosystem II | 2 H2O, water [chloroplast] + 4 H+, proton [chloroplast] + 4 Photon [chloroplast] + 2 Plastoquinone-9 [chloroplast] → O2, oxygen [chloroplast] + 2 Plastoquinol-9 [chloroplast] + 4 H+, proton [thylakoidLumen] | several | 1.10.3.9 | (ATShahdara_CG10280 and AtCg00070 and AtCg00080 and AtCg00220 and AtCg00270 and ATShahdara_CG10020 and AtCg00300 and AtCg00550 and AtCg00560 and AtCg00570 and AtCg00580 and ATShahdara_CG10160 and AtCg00690 and AtCg00700 and AtCg00710 and ATShahdara_1G15490 and ATShahdara_1G42710 and ATShahdara_1G60400 and ATShahdara_1G71040 and ATShahdara_2G13750 and ATShahdara_2G28940 and ATShahdara_3G30350 and (ATShahdara_3G46630 or ATShahdara_5G65090) and ATShahdara_4G14120) or (ATShahdara_CG10280 and AtCg00070 and AtCg00080 and AtCg00220 and AtCg00270 and ATShahdara_CG10020 and AtCg00300 and AtCg00550 and AtCg00560 and AtCg00570 and AtCg00580 and ATShahdara_CG10160 and AtCg00690 and AtCg00700 and AtCg00710 and ATShahdara_1G15490 and ATShahdara_1G42710 and ATShahdara_1G60400 and ATShahdara_1G71040 and ATShahdara_2G13750 and ATShahdara_2G28940 and ATShahdara_3G30350 and (ATShahdara_3G46630 or ATShahdara_5G65090) and ATShahdara_4G28200) or (ATShahdara_CG10280 and AtCg00070 and AtCg00080 and AtCg00220 and AtCg00270 and ATShahdara_CG10020 and AtCg00300 and AtCg00550 and AtCg00560 and AtCg00570 and AtCg00580 and ATShahdara_CG10160 and AtCg00690 and AtCg00700 and AtCg00710 and ATShahdara_1G15490 and ATShahdara_1G42710 and ATShahdara_1G60400 and ATShahdara_1G71040 and ATShahdara_2G13750 and ATShahdara_2G28940 and ATShahdara_3G30350 and ATShahdara_4G14120 and (ATShahdara_3G46630 or ATShahdara_5G65090)) or (ATShahdara_CG10280 and AtCg00070 and AtCg00080 and AtCg00220 and AtCg00270 and ATShahdara_CG10020 and AtCg00300 and AtCg00550 and AtCg00560 and AtCg00570 and AtCg00580 and ATShahdara_CG10160 and AtCg00690 and AtCg00700 and AtCg00710 and ATShahdara_1G15490 and ATShahdara_1G42710 and ATShahdara_1G60400 and ATShahdara_1G71040 and ATShahdara_2G13750 and ATShahdara_2G28940 and ATShahdara_3G30350 and ATShahdara_4G28200 and (ATShahdara_3G46630 or ATShahdara_5G65090)) | -
superoxide:superoxide oxidoreductase | 2 H+, proton + 2 Superoxide ⇌ O2, oxygen + Hydrogen peroxide | chloroplast | 1.15.1.1 | ATShahdara_2G26790 | -
Mehler reaction, oxygen reduction from PSI | O2, oxygen + Reduced ferredoxin → Oxidized ferredoxin + Superoxide | chloroplast | 1.97.1.12 | (ATShahdara_CG10040 and ATShahdara_CG10050 and AtCg00510 and AtCg00630 and AtCg01060 and (ATShahdara_1G12040 or ATShahdara_4G13000) and ATShahdara_1G17110 and ATShahdara_1G37090 and ATShahdara_1G38010 and (ATShahdara_1G47770 or ATShahdara_3G25350) and ATShahdara_1G51000 and ATShahdara_2G19630 and ATShahdara_2G44720 and ATShahdara_4G19740 and ATShahdara_5G62500) or (ATShahdara_CG10040 and ATShahdara_CG10050 and AtCg00510 and AtCg00630 and AtCg01060 and (ATShahdara_1G12040 or ATShahdara_4G13000) and ATShahdara_1G17110 and ATShahdara_1G37090 and ATShahdara_1G38010 and ATShahdara_1G51000 and ATShahdara_2G19630 and ATShahdara_2G44720 and (ATShahdara_1G47770 or ATShahdara_3G25350) and ATShahdara_4G19740 and ATShahdara_5G62500) or (ATShahdara_CG10040 and ATShahdara_CG10050 and AtCg00510 and AtCg00630 and AtCg01060 and (ATShahdara_1G12040 or ATShahdara_4G13000) and ATShahdara_1G17110 and ATShahdara_1G37090 and ATShahdara_1G38010 and (ATShahdara_1G47770 or ATShahdara_3G25350) and ATShahdara_1G51000 and ATShahdara_2G44720 and ATShahdara_4G19740 and ATShahdara_4G35780 and ATShahdara_5G62500) or (ATShahdara_CG10040 and ATShahdara_CG10050 and AtCg00510 and AtCg00630 and AtCg01060 and ATShahdara_1G17110 and ATShahdara_1G37090 and ATShahdara_1G38010 and (ATShahdara_1G47770 or ATShahdara_3G25350) and ATShahdara_1G51000 and ATShahdara_2G19630 and ATShahdara_2G44720 and (ATShahdara_1G12040 or ATShahdara_4G13000) and ATShahdara_4G19740 and ATShahdara_5G62500) or (ATShahdara_CG10040 and ATShahdara_CG10050 and AtCg00510 and AtCg00630 and AtCg01060 and (ATShahdara_1G12040 or ATShahdara_4G13000) and ATShahdara_1G17110 and ATShahdara_1G37090 and ATShahdara_1G38010 and ATShahdara_1G51000 and ATShahdara_2G44720 and (ATShahdara_1G47770 or ATShahdara_3G25350) and ATShahdara_4G19740 and ATShahdara_4G35780 and ATShahdara_5G62500) or (ATShahdara_CG10040 and ATShahdara_CG10050 and AtCg00510 and AtCg00630 and AtCg01060 and ATShahdara_1G17110 and ATShahdara_1G37090 and ATShahdara_1G38010 and ATShahdara_1G51000 and ATShahdara_2G19630 and ATShahdara_2G44720 and (ATShahdara_1G47770 or ATShahdara_3G25350) and (ATShahdara_1G12040 or ATShahdara_4G13000) and ATShahdara_4G19740 and ATShahdara_5G62500) or (ATShahdara_CG10040 and ATShahdara_CG10050 and AtCg00510 and AtCg00630 and AtCg01060 and ATShahdara_1G17110 and ATShahdara_1G37090 and ATShahdara_1G38010 and (ATShahdara_1G47770 or ATShahdara_3G25350) and ATShahdara_1G51000 and ATShahdara_2G44720 and (ATShahdara_1G12040 or ATShahdara_4G13000) and ATShahdara_4G19740 and ATShahdara_4G35780 and ATShahdara_5G62500) or (ATShahdara_CG10040 and ATShahdara_CG10050 and AtCg00510 and AtCg00630 and AtCg01060 and ATShahdara_1G17110 and ATShahdara_1G37090 and ATShahdara_1G38010 and ATShahdara_1G51000 and ATShahdara_2G44720 and (ATShahdara_1G47770 or ATShahdara_3G25350) and (ATShahdara_1G12040 or ATShahdara_4G13000) and ATShahdara_4G19740 and ATShahdara_4G35780 and ATShahdara_5G62500) | -
photosystem I | Oxidized ferredoxin + Photon + Reduced plastocyanin → Reduced ferredoxin + Oxidized plastocyanin | chloroplast | 1.97.1.12 | (ATShahdara_CG10040 and ATShahdara_CG10050 and AtCg00510 and AtCg00630 and AtCg01060 and (ATShahdara_1G12040 or ATShahdara_4G13000) and ATShahdara_1G17110 and ATShahdara_1G37090 and ATShahdara_1G38010 and (ATShahdara_1G47770 or ATShahdara_3G25350) and ATShahdara_1G51000 and ATShahdara_2G19630 and ATShahdara_2G44720 and ATShahdara_4G19740 and ATShahdara_5G62500) or (ATShahdara_CG10040 and ATShahdara_CG10050 and AtCg00510 and AtCg00630 and AtCg01060 and (ATShahdara_1G12040 or ATShahdara_4G13000) and ATShahdara_1G17110 and ATShahdara_1G37090 and ATShahdara_1G38010 and ATShahdara_1G51000 and ATShahdara_2G19630 and ATShahdara_2G44720 and (ATShahdara_1G47770 or ATShahdara_3G25350) and ATShahdara_4G19740 and ATShahdara_5G62500) or (ATShahdara_CG10040 and ATShahdara_CG10050 and AtCg00510 and AtCg00630 and AtCg01060 and (ATShahdara_1G12040 or ATShahdara_4G13000) and ATShahdara_1G17110 and ATShahdara_1G37090 and ATShahdara_1G38010 and (ATShahdara_1G47770 or ATShahdara_3G25350) and ATShahdara_1G51000 and ATShahdara_2G44720 and ATShahdara_4G19740 and ATShahdara_4G35780 and ATShahdara_5G62500) or (ATShahdara_CG10040 and ATShahdara_CG10050 and AtCg00510 and AtCg00630 and AtCg01060 and ATShahdara_1G17110 and ATShahdara_1G37090 and ATShahdara_1G38010 and (ATShahdara_1G47770 or ATShahdara_3G25350) and ATShahdara_1G51000 and ATShahdara_2G19630 and ATShahdara_2G44720 and (ATShahdara_1G12040 or ATShahdara_4G13000) and ATShahdara_4G19740 and ATShahdara_5G62500) or (ATShahdara_CG10040 and ATShahdara_CG10050 and AtCg00510 and AtCg00630 and AtCg01060 and (ATShahdara_1G12040 or ATShahdara_4G13000) and ATShahdara_1G17110 and ATShahdara_1G37090 and ATShahdara_1G38010 and ATShahdara_1G51000 and ATShahdara_2G44720 and (ATShahdara_1G47770 or ATShahdara_3G25350) and ATShahdara_4G19740 and ATShahdara_4G35780 and ATShahdara_5G62500) or (ATShahdara_CG10040 and ATShahdara_CG10050 and AtCg00510 and AtCg00630 and AtCg01060 and ATShahdara_1G17110 and ATShahdara_1G37090 and ATShahdara_1G38010 and ATShahdara_1G51000 and ATShahdara_2G19630 and ATShahdara_2G44720 and (ATShahdara_1G47770 or ATShahdara_3G25350) and (ATShahdara_1G12040 or ATShahdara_4G13000) and ATShahdara_4G19740 and ATShahdara_5G62500) or (ATShahdara_CG10040 and ATShahdara_CG10050 and AtCg00510 and AtCg00630 and AtCg01060 and ATShahdara_1G17110 and ATShahdara_1G37090 and ATShahdara_1G38010 and (ATShahdara_1G47770 or ATShahdara_3G25350) and ATShahdara_1G51000 and ATShahdara_2G44720 and (ATShahdara_1G12040 or ATShahdara_4G13000) and ATShahdara_4G19740 and ATShahdara_4G35780 and ATShahdara_5G62500) or (ATShahdara_CG10040 and ATShahdara_CG10050 and AtCg00510 and AtCg00630 and AtCg01060 and ATShahdara_1G17110 and ATShahdara_1G37090 and ATShahdara_1G38010 and ATShahdara_1G51000 and ATShahdara_2G44720 and (ATShahdara_1G47770 or ATShahdara_3G25350) and (ATShahdara_1G12040 or ATShahdara_4G13000) and ATShahdara_4G19740 and ATShahdara_4G35780 and ATShahdara_5G62500) | -
rxn02280 | 2 Monodehydroascorbate ⇌ Ascorbate + Dehydroascorbate | chloroplast | 1.11.1.11 | ATShahdara_1G69490 or ATShahdara_4G15950 | -
L-ascorbate peroxidase | Hydrogen peroxide + 2 Ascorbate → 2 H2O, water + 2 Monodehydroascorbate | chloroplast | 1.11.1.11 | ATShahdara_1G69490 or ATShahdara_4G15950 | -